Arabidopsis_thaliana_SEED_model (SysBioInra/RBApy): Reactions with no subsystem
Organism: Arabidopsis thaliana
42 reactions and 53 genes.

1. L-Methionine:glyoxylate aminotransferase, EC 2.6.1.73
   Glyoxalate + L-Methionine <-> Glycine + 4-methylthio 2-oxobutyrate  (cytosol_0)
   Genes: BCAT4

2. Plant Leaf Core auto biomass
   0.0001 5-Formyltetrahydrofolate [cytosol_0] + 0.0001 FMN [cytosol_0] + 0.766 UDP-xylose [cytosol_0] + 0.000155 Plastoquinol-9 [cytosol_0] + 0.2271 FRUCTOSE [cytosol_0] + 0.0001 FAD [cytosol_0] + 0.029 L-Cysteine [cytosol_0] + 0.0001 BIOT [cytosol_0] + 0.037 L-Malate [cytosol_0] + 0.11 L-Arginine [cytosol_0] + 0.096 L-Lysine [cytosol_0] + 0.026 GTP [cytosol_0] + 0.329 Palmitate [cytosol_0] + 0.083 L-Isoleucine [cytosol_0] + 0.307 K+ [cytosol_0] + 0.0001 Pyridoxal phosphate [cytosol_0] + 0.0001 10-Formyltetrahydrofolate [cytosol_0] + 0.056 L-Asparagine [cytosol_0] + 0.027 UTP [cytosol_0] + 0.55 4-Coumarate [cytosol_0] + 0.011 ocdca [cytosol_0] + 0.049 L-Tyrosine [cytosol_0] + 0.0001 5-10-Methylenetetrahydrofolate [cytosol_0] + 0.00015 NADH [cytosol_0] + 0.026 dGTP [cytosol_0] + 0.0001 TPP [cytosol_0] + 0.0003 NAD [cytosol_0] + 0.0001 2,3-dimethoxy-5-methyl-6-[(2E,6E,10E,14E,18E,22E,26E,30E)-3,7,11,15,19,23,27,31,35-nonamethylhexatriaconta-2,6,10,14,18,22,26,30,34-nonaen-1-yl]benzene-1,4-diol [cytosol_0] + 0.015 Oleate [cytosol_0] + 0.1 L-Serine [cytosol_0] + 0.013 Citrate [cytosol_0] + 0.000543 S-Adenosyl-L-methionine [cytosol_0] + 0.096 L-Threonine [cytosol_0] + 0.00013 NADP [cytosol_0] + 30 H2O [cytosol_0] + 0.161 L-Alanine [cytosol_0] + 0.098 L-Aspartate [cytosol_0] + 0.15 Glycine [cytosol_0] + 0.026 CTP [cytosol_0] + 0.071 L-Glutamine [cytosol_0] + 0.074 L-Phenylalanine [cytosol_0] + 0.13 L-Glutamate [cytosol_0] + 0.127 L-Valine [cytosol_0] + 0.0001 NADPH [cytosol_0] + 0.13 Glycerol-3-phosphate [cytosol_0] + 0.0001 5-10-Methenyltetrahydrofolate [cytosol_0] + 0.0001 Tetrahydrofolate [cytosol_0] + 0.039 L-Lactate [cytosol_0] + 0.001 Phosphopantetheine [cytosol_0] + 0.076 Ferulate [cytosol_0] + 0.000136 CoA [cytosol_0] + 0.21 Cl- [cytosol_0] + 0.086 cis-Aconitate [cytosol_0] + 0.038 L-Histidine [cytosol_0] + 0.172 L-Leucine [cytosol_0] + 1.59 ALPHA-D-GLUCOSE [cytosol_0] + 0.03 TTP [cytosol_0] + 0.0377 beta-D-Ribofuranose [cytosol_0] + 0.026 dCTP [cytosol_0] + 30.027 ATP [cytosol_0] + 0.03 dATP [cytosol_0] + 0.024 L-Tryptophan [cytosol_0] + 0.096 L-Proline [cytosol_0] + 0.0001 5-Methyltetrahydrofolate [cytosol_0] + 0.049 L-Methionine [cytosol_0] + 0.000975 Phytonadiol [stroma_0] + 0.0757 Oxaloacetate [cytosol_0] -> 0.766 UDP [cytosol_0] + 30 H+ [cytosol_0] + Biomass [cytosol_0] + 30 Phosphate [cytosol_0] + 30 ADP [cytosol_0] + 0.218 PPi [cytosol_0]

3. Plant Leaf auto biomass
   0.0001 5-Formyltetrahydrofolate [cytosol_0] + 0.0001 FMN [cytosol_0] + 0.766 UDP-xylose [cytosol_0] + 0.0026 beta-Carotene [cytosol_0] + 0.000155 Plastoquinol-9 [cytosol_0] + 0.2271 FRUCTOSE [cytosol_0] + 0.0001 FAD [cytosol_0] + 0.029 L-Cysteine [cytosol_0] + 0.0001 BIOT [cytosol_0] + 0.037 L-Malate [cytosol_0] + 0.11 L-Arginine [cytosol_0] + 0.096 L-Lysine [cytosol_0] + 0.026 GTP [cytosol_0] + 0.329 Palmitate [cytosol_0] + 0.083 L-Isoleucine [cytosol_0] + 0.307 K+ [cytosol_0] + 0.0001 Pyridoxal phosphate [cytosol_0] + 0.0001 10-Formyltetrahydrofolate [cytosol_0] + 0.00033 Vitamin E [cytosol_0] + 0.056 L-Asparagine [cytosol_0] + 0.027 UTP [cytosol_0] + 0.55 4-Coumarate [cytosol_0] + 0.011 ocdca [cytosol_0] + 0.049 L-Tyrosine [cytosol_0] + 0.0001 5-10-Methylenetetrahydrofolate [cytosol_0] + 0.00015 NADH [cytosol_0] + 0.026 dGTP [cytosol_0] + 0.0001 TPP [cytosol_0] + 0.0003 NAD [cytosol_0] + 0.0001 2,3-dimethoxy-5-methyl-6-[(2E,6E,10E,14E,18E,22E,26E,30E)-3,7,11,15,19,23,27,31,35-nonamethylhexatriaconta-2,6,10,14,18,22,26,30,34-nonaen-1-yl]benzene-1,4-diol [cytosol_0] + 0.015 Oleate [cytosol_0] + 0.1 L-Serine [cytosol_0] + 0.013 Citrate [cytosol_0] + 0.000543 S-Adenosyl-L-methionine [cytosol_0] + 0.096 L-Threonine [cytosol_0] + 0.00013 NADP [cytosol_0] + 30 H2O [cytosol_0] + 0.161 L-Alanine [cytosol_0] + 0.098 L-Aspartate [cytosol_0] + 0.15 Glycine [cytosol_0] + 0.026 CTP [cytosol_0] + 0.071 L-Glutamine [cytosol_0] + 0.074 L-Phenylalanine [cytosol_0] + 0.13 L-Glutamate [cytosol_0] + 0.127 L-Valine [cytosol_0] + 0.0001 NADPH [cytosol_0] + 0.13 Glycerol-3-phosphate [cytosol_0] + 0.0001 5-10-Methenyltetrahydrofolate [cytosol_0] + 0.0001 Tetrahydrofolate [cytosol_0] + 0.039 L-Lactate [cytosol_0] + 0.001 Phosphopantetheine [cytosol_0] + 0.076 Ferulate [cytosol_0] + 0.000136 CoA [cytosol_0] + 0.21 Cl- [cytosol_0] + 0.086 cis-Aconitate [cytosol_0] + 0.038 L-Histidine [cytosol_0] + 0.172 L-Leucine [cytosol_0] + 1.59 ALPHA-D-GLUCOSE [cytosol_0] + 0.03 TTP [cytosol_0] + 0.0377 beta-D-Ribofuranose [cytosol_0] + 0.026 dCTP [cytosol_0] + 30.027 ATP [cytosol_0] + 0.03 dATP [cytosol_0] + 0.0066 L-Ascorbate [cytosol_0] + 0.024 L-Tryptophan [cytosol_0] + 0.096 L-Proline [cytosol_0] + 0.0001 5-Methyltetrahydrofolate [cytosol_0] + 0.049 L-Methionine [cytosol_0] + 0.000975 Phytonadiol [stroma_0] + 0.0757 Oxaloacetate [cytosol_0] -> 0.766 UDP [cytosol_0] + 30 H+ [cytosol_0] + Biomass [cytosol_0] + 30 Phosphate [cytosol_0] + 30 ADP [cytosol_0] + 0.218 PPi [cytosol_0]

4. R15-RXN, EC 2.6.1.88
   Pyruvate + L-Methionine <-> L-Alanine + 4-methylthio 2-oxobutyrate  (cytosol_0)
   Genes: BCAT4

5. UDPglucose:pyridoxine 5'-O-beta-D-glucosyltransferase, EC 2.4.1.160
   UDP-glucose + Pyridoxol <-> UDP + 5'-O-beta-D-Glucosylpyridoxine  (cytosol_0)
   Genes: unknown gene

6. PPTT, EC 2.5.1.-, 2.5.1.33
   Isopentenyldiphosphate + pendp -> PPi + H+ + all-trans-Hexaprenyl diphosphate  (stroma_0)
   Genes: GPS1 or SPS1 or SPS2

7. trans-hexaprenyltranstransferase, EC 2.5.1.-, 2.5.1.30
   Isopentenyldiphosphate + all-trans-Hexaprenyl diphosphate -> PPi + H+ + all-trans-Heptaprenyl diphosphate  (stroma_0)
   Genes: GPS1 or SPS1 or SPS2

8. OPPSYN-RXN, EC 2.5.1.-
   Isopentenyldiphosphate + all-trans-Heptaprenyl diphosphate -> PPi + H+ + (2E,6E,10E,14E,18E,22E,26E)-3,7,11,15,19,23,27,31-octamethyldotriaconta-2,6,10,14,18,22,26,30-octaen-1-yl diphosphate  (stroma_0)
   Genes: GPS1 or SPS1 or SPS2

9. (E)-octaprenyl-diphosphate:isopentenyl-diphosphate, EC 2.5.1.-, 2.5.1.84, 2.5.1.85
   Isopentenyldiphosphate + (2E,6E,10E,14E,18E,22E,26E)-3,7,11,15,19,23,27,31-octamethyldotriaconta-2,6,10,14,18,22,26,30-octaen-1-yl diphosphate -> PPi + H+ + Solanesyl diphosphate  (stroma_0)
   Genes: GPS1 or SPS1 or SPS2

10. (E)-nonaprenyl-diphosphate:isopentenyl-diphosphatenonaprenyltranstransferase, EC 2.5.1.-
   Isopentenyldiphosphate + Solanesyl diphosphate -> PPi + H+ + all trans Decaprenyl diphosphate  (stroma_0)
   Genes: GPS1 or SPS1 or SPS2

11. PPTT, EC 2.5.1.-, 2.5.1.33
   Isopentenyldiphosphate + pendp -> PPi + H+ + all-trans-Hexaprenyl diphosphate  (mitochondria_0)
   Genes: GPS1 or SPS1 or SPS2

12. trans-hexaprenyltranstransferase, EC 2.5.1.-, 2.5.1.30
   Isopentenyldiphosphate + all-trans-Hexaprenyl diphosphate -> PPi + H+ + all-trans-Heptaprenyl diphosphate  (mitochondria_0)
   Genes: GPS1 or SPS1 or SPS2

13. OPPSYN-RXN, EC 2.5.1.-
   Isopentenyldiphosphate + all-trans-Heptaprenyl diphosphate -> PPi + H+ + (2E,6E,10E,14E,18E,22E,26E)-3,7,11,15,19,23,27,31-octamethyldotriaconta-2,6,10,14,18,22,26,30-octaen-1-yl diphosphate  (mitochondria_0)
   Genes: GPS1 or SPS1 or SPS2

14. (E)-octaprenyl-diphosphate:isopentenyl-diphosphate, EC 2.5.1.-, 2.5.1.84, 2.5.1.85
   Isopentenyldiphosphate + (2E,6E,10E,14E,18E,22E,26E)-3,7,11,15,19,23,27,31-octamethyldotriaconta-2,6,10,14,18,22,26,30-octaen-1-yl diphosphate -> PPi + H+ + Solanesyl diphosphate  (mitochondria_0)
   Genes: GPS1 or SPS1 or SPS2

15. (E)-nonaprenyl-diphosphate:isopentenyl-diphosphatenonaprenyltranstransferase, EC 2.5.1.-
   Isopentenyldiphosphate + Solanesyl diphosphate -> PPi + H+ + all trans Decaprenyl diphosphate  (mitochondria_0)
   Genes: GPS1 or SPS1 or SPS2

16. PPTT, EC 2.5.1.-, 2.5.1.33
   Isopentenyldiphosphate + pendp -> PPi + H+ + all-trans-Hexaprenyl diphosphate  (endoplasmic_Reticulum_0)
   Genes: GPS1 or SPS1 or SPS2

17. trans-hexaprenyltranstransferase, EC 2.5.1.-, 2.5.1.30
   Isopentenyldiphosphate + all-trans-Hexaprenyl diphosphate -> PPi + H+ + all-trans-Heptaprenyl diphosphate  (endoplasmic_Reticulum_0)
   Genes: GPS1 or SPS1 or SPS2

18. OPPSYN-RXN, EC 2.5.1.-
   Isopentenyldiphosphate + all-trans-Heptaprenyl diphosphate -> PPi + H+ + (2E,6E,10E,14E,18E,22E,26E)-3,7,11,15,19,23,27,31-octamethyldotriaconta-2,6,10,14,18,22,26,30-octaen-1-yl diphosphate  (endoplasmic_Reticulum_0)
   Genes: GPS1 or SPS1 or SPS2

19. (E)-octaprenyl-diphosphate:isopentenyl-diphosphate, EC 2.5.1.-, 2.5.1.84, 2.5.1.85
   Isopentenyldiphosphate + (2E,6E,10E,14E,18E,22E,26E)-3,7,11,15,19,23,27,31-octamethyldotriaconta-2,6,10,14,18,22,26,30-octaen-1-yl diphosphate -> PPi + H+ + Solanesyl diphosphate  (endoplasmic_Reticulum_0)
   Genes: GPS1 or SPS1 or SPS2

20. (E)-nonaprenyl-diphosphate:isopentenyl-diphosphatenonaprenyltranstransferase, EC 2.5.1.-
   Isopentenyldiphosphate + Solanesyl diphosphate -> PPi + H+ + all trans Decaprenyl diphosphate  (endoplasmic_Reticulum_0)
   Genes: GPS1 or SPS1 or SPS2

21. Hypothetical enzyme
   2 H2O + 2 H+ + 3 Malonyl-CoA -> 2 O2 + 2 CoA + 2 CO2 + Pimeloyl-CoA  (cytosol_0)
   Genes: unknown gene

22. 15-tetracosenoate-CoA ligase, EC 6.2.1.3
   ATP + CoA + Nervonic acid -> PPi + AMP + Nervonoyl-CoA  (stroma_0)
   Genes: AT4G11030 or LACS2 or LACS8 or LACS1 or LACS3 or LACS4 or LACS9 or LACS6 or LACS7

23. 15-tetracosenoate-CoA ligase, EC 6.2.1.3
   ATP + CoA + Nervonic acid -> PPi + AMP + Nervonoyl-CoA  (endoplasmic_Reticulum_0)
   Genes: AT4G11030 or LACS2 or LACS8 or LACS1 or LACS3 or LACS4 or LACS9 or LACS6 or LACS7

24. 15-tetracosenoate-CoA ligase, EC 6.2.1.3
   ATP + CoA + Nervonic acid -> PPi + AMP + Nervonoyl-CoA  (peroxisome_0)
   Genes: AT4G11030 or LACS2 or LACS8 or LACS1 or LACS3 or LACS4 or LACS9 or LACS6 or LACS7

25. PROLINE MULTIc
   ATP + NADPH + L-Glutamate + H+ <-> NADP + ADP + Phosphate + L-Glutamate5-semialdehyde  (cytosol_0)
   Genes: P5CS1 or P5CS2

26. PROLINE MULTIc d0
   ATP + NADPH + L-Glutamate + H+ <-> NADP + ADP + Phosphate + L-Glutamate5-semialdehyde  (stroma_0)
   Genes: P5CS1 or P5CS2

27. 2-(alpha-hydroxyethyl)-TPP:[dihydrolipoyllysine-residue acetyltransferase]-lipoyllysine acetyltransferase, EC 1.2.4.1
   2-Hydroxyethyl-ThPP + Pyruvate-dehydrogenase-lipoate -> TPP + Pyruvate-dehydrogenase-acetylDHlipoyl  (stroma_0)
   Genes: (IAR4 or E1 ALPHA or PDH-E1 ALPHA) or (PDH-E1 BETA or MAB1 or AT2G34590)

28. 2-(alpha-hydroxyethyl)-TPP:[dihydrolipoyllysine-residue acetyltransferase]-lipoyllysine acetyltransferase, EC 1.2.4.1
   2-Hydroxyethyl-ThPP + Pyruvate-dehydrogenase-lipoate -> TPP + Pyruvate-dehydrogenase-acetylDHlipoyl  (mitochondria_0)
   Genes: (IAR4 or E1 ALPHA or PDH-E1 ALPHA) or (PDH-E1 BETA or MAB1 or AT2G34590)

29. UDP-glucose:4-aminobenzoate acylglucosyltransferase
   UDP-glucose + H+ + ABEE <-> UDP + p-PAPA-Glc  (cytosol_0)
   Genes: UGT75B1 or UGT74F1 or UGT74F2

30. RXN-7614, EC 6.2.1.26
   ATP + CoA + Succinylbenzoate <-> ADP + Phosphate + Succinylbenzoyl-CoA  (stroma_0)
   Genes: AAE14

31. RXN-7614, EC 6.2.1.26
   ATP + CoA + Succinylbenzoate <-> ADP + Phosphate + Succinylbenzoyl-CoA  (peroxisome_0)
   Genes: AAE14

32. plastocyanin ferredoxin oxidoreductase light dependent d0, EC 1.97.1.12
   hn + Oxidized-ferredoxins + Plastocyanin-Reduced -> Oxidized-Plastocyanins + Reduced-ferredoxins  (stroma_0)
   Genes: psaA or psaB or ycf3 or ycf4 or psaC or (PSAD-2 or PSAD-1) or PSAF or (PSAE-1 or PSAE-2) or psaJ or PSAG or PSAN or PSAO or PSI-P or (PSAH2 or PSAH-1) or psaI or PSAK or PSAL

33. ATPReduct
   ATP + 2 H+ + Red-Thioredoxin -> H2O + dATP + Ox-Thioredoxin  (cytosol_0)
   Genes: RNR1 or (TSO2 or RNR2A)

34. GTPReduct
   GTP + 2 H+ + Red-Thioredoxin -> H2O + dGTP + Ox-Thioredoxin  (cytosol_0)
   Genes: RNR1 or (TSO2 or RNR2A)

35. CTPReduct
   CTP + 2 H+ + Red-Thioredoxin -> H2O + dCTP + Ox-Thioredoxin  (cytosol_0)
   Genes: RNR1 or (TSO2 or RNR2A)

36. UTPReduct
   UTP + 2 H+ + Red-Thioredoxin -> H2O + dUTP + Ox-Thioredoxin  (cytosol_0)
   Genes: RNR1 or (TSO2 or RNR2A)

37. 5 deoxyribose 1 phosphate isomerase
   H+ + 5-Deoxyribose-1-phosphate <-> 5 deoxy D ribulose 1 phosphate  (cytosol_0)
   Genes: unknown gene

38. 5 deoxyribulose 1 phosphate aldolase
   5 deoxy D ribulose 1 phosphate <-> 2 H+ + Acetaldehyde + Glycerone-phosphate  (cytosol_0)
   Genes: unknown gene

39. RXN-6884, EC 1.-.-.-
   O2 + 4 H+ + Reduced Ferroproteins -> 2 H2O + Oxidized Ferroproteins  (cytosol_0)
   Genes: AOX2 or AOX1A or AOX1B or AOX1C or AOX1D

40. RXN-6883
   Ubiquinol-8 + Oxidized Ferroproteins <-> 2 H+ + Ubiquinone-8 + Reduced Ferroproteins  (cytosol_0)
   Genes: AOX2 or AOX1A or AOX1B or AOX1C or AOX1D

41. RXN-6884, EC 1.-.-.-
   O2 + 4 H+ + Reduced Ferroproteins m0 -> 2 H2O + Oxidized Ferroproteins m0  (mitochondria_0)
   Genes: AOX2 or AOX1A or AOX1B or AOX1C or AOX1D

42. RXN-6883
   Ubiquinol-8 + Oxidized Ferroproteins m0 <-> 2 H+ + Ubiquinone-8 + Reduced Ferroproteins m0  (mitochondria_0)
   Genes: AOX2 or AOX1A or AOX1B or AOX1C or AOX1D

Genes: BCAT4, GPS1, SPS1, SPS2, AT4G11030, LACS2, LACS8, LACS1, LACS3, LACS4, LACS9, LACS6, LACS7, P5CS1, P5CS2, IAR4, E1 ALPHA, PDH-E1 ALPHA, PDH-E1 BETA, MAB1, AT2G34590, UGT75B1, UGT74F1, UGT74F2, AOX2, AOX1A, AOX1B, AOX1C, AOX1D, AAE14, psaA, psaB, ycf3, ycf4, psaC, PSAD-2, PSAD-1, PSAF, PSAE-1, PSAE-2, psaJ, PSAG, PSAN, PSAO, PSI-P, PSAH2, PSAH-1, psaI, PSAK, PSAL, RNR1, TSO2, RNR2A